KBase model GCF_000019685.1: Streptomycin biosynthesis
Organism: Borrelia duttonii Ly
4 reactions and 1 gene.
The model file names no subsystems; reactions are grouped by the subsystem or pathway that their identifiers have in BiGG, VMH, KEGG or MetaCyc, so a group may be only a fragment of its pathway.

- Glucose-1-phosphate + TTP -> PPi + dTDPglucose in the cytosol. dTTP:alpha-D-glucose-1-phosphate thymidylyltransferase (EC 2.7.7.24), no gene assigned.
- dTDPglucose -> H2O + dTDP-4-oxo-6-deoxy-D-glucose in the cytosol. dTDPglucose 4,6-hydro-lyase (EC 4.2.1.46), encoded by BDU_RS02195.
- dTDP-4-oxo-6-deoxy-D-glucose -> dTDP-4-oxo-L-rhamnose in the cytosol. dTDP-4-dehydro-6-deoxy-D-glucose 3,5-epimerase (EC 5.1.3.13), no gene assigned.
- NADPH + H+ + dTDP-4-oxo-L-rhamnose -> NADP + dTDP-rhamnose in the cytosol. dTDP-6-deoxy-L-mannose:NADP+ 4-oxidoreductase (EC 1.1.1.133), no gene assigned.